1653435.3 (emmamglass/ProbioticsAndWomensHealth): Reactions with no subsystem
Organism: Merdimonas faecis
95 reactions and 134 genes.
Gene identifiers with a prefix, such as this:HZT40_01820, appear to be sequence matches in KEGG and can belong to other species.

- D-Glucuronyl-N-acetyl-1,3-beta-D-galactosaminylproteoglycan + UDP-N-acetyl-D-galactosamine <-> N-Acetyl-beta-D-galactosaminyl-1,4-beta-D-glucuronyl-N-acetyl-1,3- beta-D-galactosaminylproteoglycan + UDP in the cytosol. Udp-N-Acetyl-D-Galactosamine:D-Glucuronyl-N-Acetyl-1,3-Beta-D-Galactosaminylproteoglycan Beta-1,4-N-Acetylgalactosaminyltransferase (EC 2.4.1.175), encoded by this:HZT40_01820 or this:HZT40_01845 or cph:Cpha266_2341.
- 2 GTP <-> 2 PPi + cdiGMP + 2 H+ in the cytosol. Pled (EC 2.7.7.65), encoded by mmaz:MmTuc01_3093 or kst:KSMBR1_1896 or nam:NAMH_1049 or micg:GJV80_17860 or bpro:PMF13cell1_03720 or tjr:TherJR_1765 or mzi:HWN40_09105 or sua:Saut_1873 or wsu:WS0344 or caby:Cabys_1654 or geb:GM18_3068 or mzi:HWN40_06070 or emt:CPZ25_011810 or syne:Syn6312_2165 or ddf:DEFDS_0225 or gba:J421_2715 or hmr:Hipma_0333 or gca:Galf_0978 or fsi:Flexsi_2012 or wma:WM2015_2827 or rei:IE4771_CH01688 or mhor:MSHOH_2111 or cck:Ccar_06880 or arc:ABLL_1602 or hax:BALOs_2501 or nlc:EBAPG3_012010.
- Succinyl-CoA + CO2 + H+ + Reducedferredoxin <-> CoA + 2-Oxoglutarate + Oxidizedferredoxin in the cytosol. 2-oxoglutarate synthase (EC 1.2.7.3), encoded by dax:FDQ92_13515.
- 2 H+ + 2 Reducedferredoxin <-> 2 Oxidizedferredoxin + H2 in the cytosol. (FeFe)-hydrogenase (EC 1.12.7.2, 1.12.99.-), encoded by bpro:PMF13cell1_01673 or dat:HRM2_26580 or nth:Nther_0884.
- 40 H2O + 40 ATP + N2 + 12 Reduced-ferredoxins <-> 40 ADP + 40 Phosphate + 2 NH3 + 26 H+ + 3 H2 + 12 Oxidized-ferredoxins in the cytosol. rxn41598_c (EC 1.18.6.2), no gene assigned.
- Monocarboxylic acid amide + H2O <-> Carboxylic acid + NH3 in the cytosol. Monocarboxylic acid amide amidohydrolase (EC 3.5.1.4), encoded by lagg:B0E33_10030.
- Adenylylselenate + ATP <-> 3'-Phosphoadenylylselenate + ADP + H+ in the cytosol. ATP:adenylylsulfate 3'-phosphotransferase (EC 2.7.1.25), encoded by nio:NITINOP_1277 or ksc:CD178_02331 or boi:BLM15_06860 or brq:CIT40_27720 or rpd:RPD_1153 or bob:GN304_01215 or rpe:RPE_1761 or pcay:FRD00_13355.
- N-Acetylmuramoyl-Ala + H2O <-> N-Acetyl-D-muramoate + L-Alanine in the cytosol. N-Acetylmuramoyl-Ala amidohydrolase (EC 3.5.1.28), encoded by lagl:BEN83_03485 or bcy:Bcer98_3449 or acit:HPK19_19540 or cby:CLM_3516 or mfun:GXM21_11215 or scp:HMPREF0833_11374 or soi:I872_06310 or cld:CLSPO_c32050 or csci:HDCHBGLK_02764 or rob:CK5_17810 or agn:AFK25_02515 or csci:HDCHBGLK_01037 or bwe:BcerKBAB4_5027 or roc:HF520_02550 or csci:HDCHBGLK_03552 or cth:Cthe_0605 or bmyc:DJ92_2285 or rgn:RGna_08755.
- 0.5 L-Alanine + 0.25 L-Arginine + 0.5 L-Asparagine + 0.5 L-Aspartate + 0.05 L-Cysteine + 0.25 L-Glutamine + 0.5 L-Glutamate + 0.5 Glycine + 0.05 L-Histidine + 0.5 L-Isoleucine + 0.5 L-Leucine + 0.5 L-Lysine + 0.25 L-Methionine + 0.5 L-Phenylalanine + 0.25 L-Proline + 0.5 L-Serine + 0.5 L-Threonine + 0.05 L-Tryptophan + 0.25 L-Tyrosine + 0.5 L-Valine + H2O + 20 ATP -> Protein biosynthesis + 20 ADP + 20 Phosphate in the cytosol. Protein biosynthesis, no gene assigned.
- 0.4 Protein biosynthesis + 0.15 RNA transcription + 0.05 DNA replication + 0.05 Lipid + 0.2 Cofactor Pool + 20 H2O + 20 ATP -> Biomass + 20 ADP + 20 Phosphate in the cytosol. Biomass Reaction, no gene assigned.
- Selenomethionine + H2O + ATP <-> Se-Adenosylselenomethionine + Phosphate + PPi + H+ in the cytosol. Atp:L-Selenomethione S-Adenosyltransferase (EC 2.5.1.6), encoded by csci:HDCHBGLK_00900.
- H2S2O3 + O-Acetyl-L-serine + trdrd <-> Acetate + H+ + Sulfite + L-Cysteine + trdox in the cytosol. O3-Acetyl-L-serine acetate-lyase (adding hydrogen sulfide) (EC 2.5.1.47, 2.5.1.49), encoded by csci:HDCHBGLK_02939 or taz:TREAZ_3199 or csci:HDCHBGLK_00171 or pxv:FXF36_11230 or cct:CC1_20380.
- ATP + Acetate + ACP <-> PPi + AMP + H+ + Acetyl-ACP in the cytosol. acetate:[acyl-carrier-protein] ligase (AMP-forming) (EC 6.2.1.35), no gene assigned.
- 3 H2O + NADP + H2S <-> NADPH + 5 H+ + Sulfite in the cytosol. Hydrogen Sulfide Nadp Oxidoreductase, encoded by rpc:RPC_0660 or sgy:Sgly_1896 or gme:Gmet_3430.
- L-Cysteine + O-Succinyl-L-homoserine -> Cystathionine + Succinate + H+ in the cytosol. O-Succinylhomoserine (Thiol)-Lyase (EC 2.5.1.48), encoded by mcb:Mycch_4083.
- 3 Fumarate + ProtoporphyrinogenIX <-> 3 Succinate + Protoporphyrin in the cytosol. protoporphyrinogen oxidase (anaerobic) (EC 1.3.3.4), no gene assigned.
- 3 O2 + 6 H+ + ProtoporphyrinogenIX <-> 6 H2O + Protoporphyrin in the cytosol. Protoporphyrinogen oxidase (EC 1.3.3.4), no gene assigned.
- ProtoporphyrinogenIX <-> 6 H+ + Protoporphyrin in the cytosol. protoporphyrinogen oxidase anaerobic, no gene assigned.
- 2-Oxobutyrate + 2-Hydroxyethyl-ThPP <-> 2-Aceto-2-hydroxybutanoate + TPP in the cytosol. (S)-2-Aceto-2-hydroxybutanoate pyruvate-lyase (carboxylating) (EC 2.2.1.6), encoded by csci:HDCHBGLK_02849 or csci:HDCHBGLK_03395 or csci:HDCHBGLK_03144 or csci:HDCHBGLK_03394.
- 2-Hydroxyethyl-ThPP + Pyruvate <-> (2S)-2-hydroxy-2-methyl-3-oxobutanoate + TPP in the cytosol. (S)-2-Acetolactate pyruvate-lyase (carboxylating) (EC 2.2.1.6), encoded by csci:HDCHBGLK_02849 or csci:HDCHBGLK_03395 or csci:HDCHBGLK_03144 or csci:HDCHBGLK_03394.
- Pyruvate + 2-Hydroxyethyl-ThPP <-> TPP + ALCTT in the cytosol. 2-Acetolactate pyruvate-lyase (carboxylating) (EC 2.2.1.6), encoded by csci:HDCHBGLK_02849 or csci:HDCHBGLK_03395 or csci:HDCHBGLK_03144 or csci:HDCHBGLK_03394.
- H2O + 2 NAD + L-Histidinol <-> 2 NADH + 3 H+ + L-Histidine in the cytosol. Histidinol dehydrogenase (EC 1.1.1.23), encoded by csci:HDCHBGLK_03070.
- Adenosine 3-5-bisphosphate + H2O -> Phosphate + AMP in the cytosol. 3'(2'),5'-BISPHOSPHATE-NUCLEOTIDASE-RXN (EC 3.1.3.7), encoded by des:DSOUD_2773 or csci:HDCHBGLK_03128 or amar:AMRN_0349 or dal:Dalk_2742 or osp:Odosp_0189.
- Se-Methylselenocysteine + (5-L-Glutamyl)-peptide <-> 5-L-Glutamyl-Se-methylselenocysteine + Peptide in the cytosol. (5-L-Glutamyl)-Peptide:Se-Methylselenocysteine 5-Glutamyltransferase (EC 2.3.2.2), encoded by hpaz:K756_11830.
- Leukotriene C4 + H2O <-> LTD4 + 2-Aminoglutaric acid in the cytosol. gamma-glutamyltranspeptidase family protein (EC 2.3.2.2), encoded by hpaz:K756_11830.
- 2-Aminoglutaric acid + H+ + L-3-Cyanoalanine -> gamma-Glutamyl-3-aminopropiononitrile + H2O + CO2 in the cytosol. Gamma Glutamyl Beta Aminopropiononitrile Amidohydrolase, encoded by hpaz:K756_11830.
- (2Z,6Z,10Z,14Z,18Z,22Z,26Z,30Z,34E,38E)-3,7,11,15,19,23,27,31,35,39,43-undecamethyltetratetraconta-2,6,10,14,18,22,26,30,34,38,42-undecaen-1-yl phosphate + UDP-glucose <-> alpha-D-Glucopyranosyl-diphospho-ditrans,octacis-undecaprenol + UMP in the cytosol. UDP-glucose:ditrans,octacis-undecaprenyl-phosphate glucose phosphotransferase (EC 2.7.8.31), encoded by hni:W911_04430 or bic:LMTR13_09660 or psu:Psesu_2996.
- NAD + 4-(Phosphonooxy)-threonine -> NADH + CO2 + 3-Amino-2-oxopropyl phosphate in the cytosol. 4-(phosphonooxy)threonine:NAD oxidoreductase (EC 1.1.1.262), encoded by rhj:HZY79_12550 or rhk:Kim5_PC00514.
- H2O + Melibiose <-> Galactose + ALPHA-D-GLUCOSE in the cytosol. Melibiose Galactohydrolase (Glc-A), encoded by bpro:PMF13cell1_01634 or mfun:GXM21_03335.
- D-Glucose + Galactose -> LACT + H2O in the cytosol. B-Galactosidase (EC 3.2.1.108, 3.2.1.23), encoded by lrs:PX52LOC_03356 or lsl:LSL_0376.
- UDP-L-arabinofuranose <-> UDP-L-arabinose in the cytosol. Os03g0599800 protein (EC 5.4.99.30), encoded by csci:HDCHBGLK_00056.
- ATP + D-Fructose <-> ADP + H+ + D-fructose-6-phosphate in the cytosol. Fructokinase (EC 2.7.1.1, 2.7.1.4), encoded by blab:EYS05_09105 or csci:HDCHBGLK_02336.
- 1,2-Diacyl-3-O-(alpha-D-glucopyranosyl)-sn-glycerol + UDP-glucose <-> Glcalpha1->2Glcalpha1->3acyl2Gro + UDP in the cytosol. Udp-Glucose:1,2-Diacyl-3-O-(Alpha-D-Glucopyranosyl)-Sn-Glycerol (1->2) Glucosyltransferase (EC 2.4.1.208), encoded by fma:FMG_0874.
- NADP + Sorbitol <-> L-Sorbose + NADPH + H+ in the cytosol. D-glucitol:NADP+ oxidoreductase (EC 1.1.1.289), encoded by keb:GXN75_05805.
- ATP + N-Acetyl-beta-D-glucosamine <-> ADP + H+ + 2-acetamido-2-deoxy-1-O-phosphonato-alpha-D-glucopyranose in the cytosol. ATP:N-acetyl-D-glucosamine 1-phosphotransferase (EC 2.7.1.162), encoded by ngg:RG540_CH40680 or mro:MROS_1678.
- 2-acetamido-2-deoxy-1-O-phosphonato-alpha-D-glucopyranose + N-Acetyl-beta-D-glucosamine -> Phosphate + Chitobiose in the cytosol. N,N'-diacetylchitobiose:phosphate N-acetyl-D-glucosaminyltransferase (EC 2.4.1.280), encoded by slu:KE3_1874.
- N-Acetyl-D-hexosamine + ATP <-> 2-acetamido-2-deoxy-1-O-phosphonato-alpha-D-glucopyranose + ADP + H+ in the cytosol. ATP:N-acetyl-D-hexosamine 1-phosphotransferase (EC 2.7.1.162), encoded by bgx:ESN35_08715 or bbf:BBB_0978.
- 5beta-Cholestane-3alpha,7alpha,26-triol + NAD <-> 3alpha,7alpha-Dihydroxy-5beta-cholestan-26-al + NADH + H+ in the cytosol. rxn03282 (EC 1.1.1.1), encoded by llw:kw2_1503 or bfr:BF1290.
- H2O + NAD + 3alpha,7alpha-Dihydroxy-5beta-cholestan-26-al <-> 3alpha,7alpha-Dihydroxy-5beta-cholestanate + NADH + 2 H+ in the cytosol. 3alpha,7alpha-Dihydroxy-5beta-cholestan-26-al:NAD+ oxidoreductase (EC 1.2.1.3), encoded by blab:EYS05_02130.
- Vitamin K + NADH + H+ <-> Reduced Vitamin K + NAD in the cytosol. NADH:(quinone-acceptor) oxidoreductase (EC 1.6.5.2), encoded by vpe:Varpa_3021 or mtp:Mthe_1261 or hch:HCH_03407 or amy:ADJ76_04610.
- H2O + NAD + UDP-glucose -> NADH + 4 H+ + UDPglucuronate in the cytosol. Udp Glucose Nad 6 Oxidoreductase, encoded by absi:A9CBEGH2_21850.
- N-Acetyl-beta-D-galactosaminyl-(1->4)-beta-D- glucuronosylproteoglycan + UDPglucuronate <-> beta-D-Glucuronosyl-(1->3)-N-acetyl-beta-D-galactosaminyl-(1->4)- beta-D-glucuronosylproteoglycan + UDP in the cytosol. Alpha-D-Glucuronate:N-Acetyl-Beta-D-Galactosaminyl-(1->4)-Beta-D-Glucuronosyl-Proteoglycan 3-Beta-Glucuronosyltransferase (EC 2.4.1.226), encoded by this:HZT40_01820 or this:HZT40_01845 or cph:Cpha266_2341.
- dTDPglucose <-> dTDP-galactose in the cytosol. dTDPglucose 4-epimerase (EC 5.1.3.2), encoded by csci:HDCHBGLK_01386.
- Citrate <-> Isocitrate in the cytosol. Aconitate Hydratase, Glyoxysome (EC 4.2.1.3), encoded by csci:HDCHBGLK_01001.
- tRNA with a 3' cytidine + CTP <-> tRNA with a 3' CC + PPi + H+ in the cytosol. CTP:tRNA cytidylyltransferase (EC 2.7.7.72), encoded by csci:HDCHBGLK_01292.
- tRNA with a 3' CC + ATP <-> tRNA with a 3' CCA end + PPi + H+ in the cytosol. ATP:tRNA adenylyltransferase (EC 2.7.7.72), encoded by csci:HDCHBGLK_01292.
- 2-Dehydro-D-galactonate + NADP <-> 2,5-diketo-D-gluconate + NADPH + H+ in the cytosol. 2-dehydro-L-idonate:NADP+ 5-oxidoreductase (EC 1.1.1.274), encoded by meg:DKB62_05355 or prh:LT40_10950 or lacy:A4V08_24245.
- Purine + Ribose 1-phosphate -> Nebularine + Phosphate in the cytosol. Purine-Nucleoside:Phosphate Ribosyltransferase (EC 2.4.2.1), encoded by cpy:Cphy_2032.
- H2O2 + Methanol -> 2 H2O + Formaldehyde in the cytosol. Methanol Hydrogen Peroxide Oxidoreductase (EC 1.11.1.21, 1.11.1.6, 1.11.1.7), encoded by rsa:RSal33209_0845.
- H2O + 1,3-Bisphospho-D-glycerate -> Phosphate + H+ + 3-Phosphoglycerate in the cytosol. Acylphosphatase (EC 3.6.1.7), encoded by csci:HDCHBGLK_00252.
- tRNA uridine + C15812 + ATP <-> tRNA containing s2U + C15811 + PPi + AMP in the cytosol. [enzyme]-S-sulfanylcysteine:tRNA-uridine sulfurtransferase(ATP-hydrolysing) (EC 2.8.1.4), encoded by csci:HDCHBGLK_03163 or rxy:Rxyl_1354.
- 2-Propyn-1-al + H2O + NAD <-> Propynoate + NADH + 2 H+ in the cytosol. 2-Propyn-1-al:NAD+ oxidoreductase (EC 1.2.1.3), encoded by blab:EYS05_02130.
- Cobalt-precorrin 6B + 2 S-Adenosyl-L-methionine <-> Cobalt-precorrin 8 + CO2 + 2 S-Adenosyl-homocysteine + H+ in the cytosol. precorrin-6Y C5,15-methyltransferase (decarboxylating) (EC 2.1.1.132), encoded by mfs:MFS40622_0928.
- H2O + Fructoselysine 6-phosphate <-> D-Lysine + beta-D-Glucose 6-phosphate in the cytosol. R08125 (EC 3.5.-.-), encoded by ppm:PPSC2_08130.
- L-2-Amino-4-(hydroxymethylphosphinyl)butanoate + Acetyl-CoA <-> N-Acetylphinothricin + CoA + H+ in the cytosol. acetyl-CoA:phosphinothricin N-acetyltransferase (EC 2.3.1.183), encoded by scya:EJ357_19345.
- Glycodeoxycholate + H2O <-> Deoxycholate + Glycine in the cytosol. Glycodeoxycholate amidohydrolase (EC 3.5.1.24), encoded by lmo:lmo2067.
- Taurodeoxycholate + H2O <-> Taurine + Deoxycholate in the cytosol. Taurodeoxycholate amidohydrolase (EC 3.5.1.24), encoded by lmo:lmo2067.
- [Protein]-L-serine + UDP-N-acetylglucosamine <-> [Protein]-3-O-(N-acetyl-D-glucosaminyl)-L-serine + UDP in the cytosol. UDP-N-acetyl-D-glucosamine:protein-O-beta-N-acetyl-D-glucosaminyl transferase (EC 2.4.1.255), encoded by bhz:ACR54_02708.
- Lipoamide + H+ + 3-Methyl-2-oxobutanoate -> S-(2-Methylpropionyl)-dihydrolipoamide + CO2 in the cytosol. 3-Methyl-2-Oxobutanoate:Lipoamide Oxidoreductase(Decarboxylating And Acceptor-2-Methylpropanoylating) (EC 1.2.4.4), encoded by vbl:L21SP4_02476.
- 2-Oxo-3-methylvalerate + H+ + Lipoamide <-> S-(2-Methylbutanoyl)-dihydrolipoamide + CO2 in the cytosol. 2-oxoisovalerate dehydrogenase, putative / 3-methyl-2-oxobutanoate dehydrogenase, putative / branched-chain alpha-keto acid dehydrogenase E1 alpha subunit, putative (EC 1.2.4.4), encoded by vbl:L21SP4_02476.
- Base Q + tRNA guanine <-> tRNA queuine + Guanine in the cytosol. tRNA-guanine:queuine tRNA-ribosyltransferase (EC 2.4.2.29), encoded by psf:PSE_3210 or rto:RTO_20030.
- 7 NADH + PPi + AMP + 8 Acetyl-CoA + 8 H+ + 7 FADH2 -> 7 H2O + ATP + 7 NAD + 8 CoA + 7 FAD + Palmitate in the cytosol. Fatty acid oxidation (n-C16:0), no gene assigned.
- 2-hexadecanoyl-sn-glycerol 3-phosphate + H2O <-> 2 H+ + Glycerol-3-phosphate + Palmitate in the cytosol. Lysophospholipase L2 (2-acylglycerophosphotidate, n-C16:0) (EC 3.1.1.5), no gene assigned.
- CDP-1,2-dihexadecanoylglycerol + Glycerol-3-phosphate <-> Phosphatidylglycerophosphate dihexadecanoyl + CMP in the cytosol. Phosphatidylglycerol synthase (n-C16:0) (EC 2.7.8.5), no gene assigned.
- 0.005 Diglucosyl-1,2 dipalmitoylglycerol + 0.005 Diglucosyl-1,2 dimyristoylglycerol + 0.005 Phosphatidylglycerophosphate ditetradecanoyl + 0.005 Phosphatidylglycerophosphate dihexadecanoyl + 0.005 Phosphatidylglycerol dioctadecanoyl + 0.005 Monoglucosyl-1,2 dipalmitoylglycerol + 0.005 Monoglucosyl-1,2 dimyristoylglycerol -> Lipid in the cytosol. Lipid composition, no gene assigned.
- CDP-1,2-ditetradecanoylglycerol + Glycerol-3-phosphate <-> Phosphatidylglycerophosphate ditetradecanoyl + CMP in the cytosol. Phosphatidylglycerol synthase (n-C14:0) (EC 2.7.8.5), no gene assigned.
- Glycerol-3-phosphate + Myristoyl-ACP <-> 1-tetradecanoyl-sn-glycerol 3-phosphate + ACP in the cytosol. glycerol-3-phosphate acyltransferase (C14:0) (EC 2.3.1.15), no gene assigned.
- 1-tetradecanoyl-sn-glycerol 3-phosphate + H+ + Myristoyl-ACP <-> 1,2-ditetradecanoyl-sn-glycerol 3-phosphate + ACP in the cytosol. 1-tetradecanoyl-sn-glycerol 3-phosphate O-acyltransferase (n-C14:0) (EC 2.3.1.51), no gene assigned.
- 1,2-ditetradecanoyl-sn-glycerol 3-phosphate + CTP <-> PPi + H+ + CDP-1,2-ditetradecanoylglycerol in the cytosol. CDP-diacylglycerol synthetase (n-C14:0) (EC 2.7.7.41), no gene assigned.
- ATP + 1,2-Diacyl-sn-glycerol ditetradecanoyl <-> ADP + 1,2-ditetradecanoyl-sn-glycerol 3-phosphate in the cytosol. diacylglycerol kinase (n-C14:0) (EC 2.7.1.107), no gene assigned.
- 1-octadecanoyl-sn-glycerol 3-phosphate + H2O <-> H+ + Glycerol-3-phosphate + ocdca in the cytosol. Lysophospholipase L1 (2-acylglycerophosphotidate, n-C18:0) (periplasm) (EC 3.1.1.5), no gene assigned.
- H2O + 1,2-dioctadecanoyl-sn-glycerol 3-phosphate <-> 2 H+ + ocdca + 1-octadecanoyl-sn-glycerol 3-phosphate in the cytosol. Phospholipase A2 (phosphatidate, n-C18:0) (periplasm) (EC 3.1.1.4), no gene assigned.
- H2O + 1,2-dihexadecanoyl-sn-glycerol 3-phosphate <-> H+ + Palmitate + 2-hexadecanoyl-sn-glycerol 3-phosphate in the cytosol. Phospholipase A1 (phosphatidate, n-C16:0) (periplasm) (EC 3.1.1.32), no gene assigned.
- 1,2-Diacyl-sn-glycerol dihexadecanoyl + ATP <-> 1,2-dihexadecanoyl-sn-glycerol 3-phosphate + ADP in the cytosol. diacylglycerol kinase (n-C16:0) (EC 2.7.1.107), no gene assigned.
- CDP-1,2-dihexadecanoylglycerol + H2O <-> CMP + H+ + 1,2-dihexadecanoyl-sn-glycerol 3-phosphate in the cytosol. CDP-Diacylglycerol pyrophostatase (n-C16:0) (EC 3.6.1.26), no gene assigned.
- 2 K+ [extracellular] + 3 Na+ [extracellular] + H2O [extracellular] + ATP [cytosol] <-> 2 K+ [cytosol] + 3 Na+ [cytosol] + ADP [cytosol] + Phosphate [cytosol] + H+ [cytosol]. Sodium Pump (EC 3.6.3.9, 7.2.2.l), no gene assigned.
- FAD + L-Aspartate + Glycerone-phosphate -> 2 H2O + Phosphate + H+ + FADH2 + Quinolinate in the cytosol. L-aspartate oxidase, no gene assigned.
- 3 Quinolinate + H+ + 5 PRPP -> 6 PPi + 13 CO + 3 Nicotinate ribonucleotide in the cytosol. Nicotinate Nucleotide Pyrophosphate Phosphoribosyltransferase Carboxylating, no gene assigned.
- dATP + 0.5 dCTP + TTP + 0.5 dGTP + 4 ATP + H2O -> DNA replication + 4 ADP + 4 Phosphate + PPi in the cytosol. DNA replication, no gene assigned.
- L-Glutamine + Chorismate -> Pyruvate + L-Glutamate + H+ + ABEE in the cytosol. para-aminobenzoate synthetase component II, no gene assigned.
- 0.005 Ca2+ + 0.005 BIOT + 0.005 PAN + 0.005 Pyridoxol + 0.005 Folate + 0.005 Nicotinamide + 0.005 ABEE + 0.005 Riboflavin + 0.005 Thiamin + 0.005 Co2+ + 0.005 Mn2+ + 0.005 Mg + 0.005 Na+ + 0.005 Fe2+ + 0.005 K+ + 0.005 Cl- + 0.005 Acetyl-CoA + 0.0005 CoA + 0.0005 FAD + 0.005 NAD + 0.005 NADH + 0.005 NADP + 0.005 NADPH + 0.005 ATP + 0.005 ADP + 0.5 Phosphate + 0.005 PPi + 0.005 GTP + 0.005 GDP -> Cofactor Pool in the cytosol. Cofactor Pool, no gene assigned.
- 3 H2O + 3 NADPH + Selenide <-> 3 NADP + 10 H+ + Selenite in the cytosol. Hydrogen selenide:NADP+ oxidoreductase (EC 1.8.1.2), no gene assigned.
- 1,2-Diacyl-sn-glycerol ditetradecanoyl + UDP-glucose <-> Monoglucosyl-1,2 dimyristoylglycerol + UDP in the cytosol. myristoyl-UDP-glucosyltransferase (monoglucosyl), no gene assigned.
- UDP-glucose + Monoglucosyl-1,2 dimyristoylglycerol <-> UDP + Diglucosyl-1,2 dimyristoylglycerol in the cytosol. myristoyl-UDP-glucosyltransferase (diglucosyl), no gene assigned.
- UDP-glucose + 1,2-Diacyl-sn-glycerol dihexadecanoyl <-> Monoglucosyl-1,2 dipalmitoylglycerol + UDP in the cytosol. palmitoyl-UDP-glucosyltransferase (monoglucosyl), no gene assigned.
- UDP-glucose + Monoglucosyl-1,2 dipalmitoylglycerol <-> UDP + Diglucosyl-1,2 dipalmitoylglycerol in the cytosol. palmitoyl-UDP-glucosyltransferase (diglucosyl), no gene assigned.
- 0.5 CTP + 0.5 UTP + 2 ATP + 0.5 GTP + H2O -> RNA transcription + 2 ADP + 2 Phosphate + PPi in the cytosol. RNA transcription, no gene assigned.
- Carboxybiotin-carboxyl-carrier protein + Acetyl-CoA <-> Malonyl-CoA + Holo-[carboxylase] in the cytosol. Acetyl-Coa Carboxylase (Biotin-Dependent) (EC 6.4.1.2), encoded by lfr:LC40_0226.
- 16 NADPH + Acetyl-CoA + 23 H+ + 8 Malonyl-CoA -> 7 H2O + 16 NADP + 9 CoA + 8 CO2 + ocdca in the cytosol. B-Ketoacyl Synthetase (Octadecanoate), no gene assigned.
- 14 NADPH + Acetyl-CoA + 20 H+ + 7 Malonyl-CoA -> 6 H2O + 14 NADP + 8 CoA + 7 CO2 + Palmitate in the cytosol. B-Ketoacyl Synthetase (Palmitate, N-C16:0), no gene assigned.
- ATP + H2CO3 + Holo-[carboxylase] <-> ADP + Phosphate + H+ + Carboxybiotin-carboxyl-carrier protein in the cytosol. biotin carboxylase (EC 6.3.4.14), encoded by csci:HDCHBGLK_00604 or byl:A4V09_03540.
- Cyanoglycoside + H2O <-> Cyanohydrin + D-Glucose in the cytosol. Cyanoglycoside glucohydrolase (EC 3.2.1.21), encoded by bpro:PMF13cell1_03439 or rum:CK1_23290 or lxy:O159_27230 or tle:Tlet_1036.
- UDP-glucose + Cyanohydrin <-> Cyanoglycoside + UDP in the cytosol. UDPglucose:(S)-4-hydroxymandelonitrile beta-D-glucosyltransferase (EC 2.4.1.178, 2.4.1.63, 2.4.1.85), no gene assigned.
- cardiolipin tetraoctadecanoyl + H2O <-> 1,2-dioctadecanoyl-sn-glycerol 3-phosphate + Phosphatidylglycerol dioctadecanoyl in the cytosol. cardiolipin hydrolase (periplasm, n-C18:0), no gene assigned.
- 2 Phosphatidylglycerol dioctadecanoyl <-> Glycerol + cardiolipin tetraoctadecanoyl in the cytosol. cardiolipin synthase (periplasmic, n-C18:0), no gene assigned.